One subsystem of iCN718 strain model 1096996.4, a genome-scale metabolic model of Acinetobacter baumannii strain 1096996.4: 3 reactions and 3 genes.

1. Fumarate reversible transport via symport
   Fumarate [extracellular space] + H+ [extracellular space] => Fumarate [cytosol] + H+ [cytosol]
   Genes: ABAYE2858

2. Fumarate transport via proton symport (2 H)
   Fumarate [extracellular space] + 2 H+ [extracellular space] => Fumarate [cytosol] + 2 H+ [cytosol]
   Genes: ABAYE1360 or ABAYE1202

3. Succinate:fumarate antiporter
   Fumarate [extracellular space] + Succinate [cytosol] => Fumarate [cytosol] + Succinate [extracellular space]

Genes: ABAYE2858, ABAYE1360, ABAYE1202

Subsystem: FUM transport